reductive acetyl coenzyme A pathway I (homoacetogenic bacteria) in an organism or community that the file does not name
Subsystem of Clostridium_sp_M62 (aitorres2/Analysis-of-Metabolic-Interactions-in-a-Synthetic-Consortium-Including-Butyrogenic-Gut-Microbes), a genome-scale metabolic model of an organism or community that the file does not name. It holds 4 reactions and 3 genes.

reaction | equation | compartment | EC | gene rule | PMID
Formate:NADP+ oxidoreductase | NADP + Formate → CO2 + NADPH | cytosol | 1.17.1.10 | contig_36_69014_70672 | -
Formate:tetrahydrofolate ligase (ADP-forming) | ATP + Formate + Tetrahydrofolate → Phosphate + ADP + 10-Formyltetrahydrofolate | cytosol | 6.3.4.3 | contig_34_70185_68521 | -
5,10-Methenyltetrahydrofolate 5-hydrolase(decyclizing) | H2O + 5-10-Methenyltetrahydrofolate ⇌ H+ + 10-Formyltetrahydrofolate | cytosol | 3.5.4.9 | contig_9_170972_170145 | -
5,10-methylenetetrahydrofolate:NADP+ oxidoreductase | NADP + 5-10-Methylenetetrahydrofolate ⇌ NADPH + 5-10-Methenyltetrahydrofolate | cytosol | 1.5.1.5 | contig_9_170972_170145 | -

Genes: contig_36_69014_70672, contig_34_70185_68521, contig_9_170972_170145